glutaminyl-tRNAgln biosynthesis via transamidation in Diaphorobacter nitroreducens
Subsystem of Diaphorobacter-nitroreducens (paromita98/RECONSTRUCTION-OF-GENOME-SCALE-METABOLIC-MODEL), a genome-scale metabolic model of Diaphorobacter nitroreducens. It holds 3 reactions and 1 gene.

1. L-Glutamine amidohydrolase, EC 3.5.1.38, 3.5.1.2
   H2O + L-Glutamine → NH3 + L-Glutamate  (cytosol)

2. L-Glutamate:tRNA(Glu) ligase (AMP-forming), EC 6.1.1.17
   ATP + L-Glutamate + tRNA-Glu → PPi + H+ + AMP + L-Glutamyl-tRNA-Glu  (cytosol)
   Genes: NZ_CP016278_1_563049_564440

3. D-Glutamine amidohydrolase, EC 3.5.1.38, 3.5.1.2
   H2O + D-Glutamine → NH3 + D-Glutamate  (cytosol)